One subsystem of Path2Models BMID000000142104, a genome-scale metabolic model of Nonlabens dokdonensis (strain DSM 17205 / KCTC 12402 / DSW-6): 3 reactions and 1 gene.
The model assigns no subsystems; reactions are grouped by the KEGG pathway of their KEGG reaction, so a group may be only a fragment of its pathway. Arrows are two-way because the pipeline did not curate directions.

1. R08042, EC 1.-.-.-
   H2O + 2-hydroxylamino-4,6-dinitrotoluene + 2 NAD(+) <-> 2 H(+) + 2 NADH(2-) + 2,4,6-trinitrotoluene  (intracellular)
   Genes: DDD_0618

2. R08017, EC 1.-.-.-
   2 H(+) + 2 NADH(2-) + 2,4,6-trinitrotoluene <-> 4-hydroxylamino-2,6-dinitrotoluene + H2O + 2 NAD(+)  (intracellular)
   Genes: DDD_0618

3. R08014, EC 1.-.-.-, 1.7.1.-
   2 H(+) + 2,4,6-trinitrotoluene + 2 NADPH <-> 4-hydroxylamino-2,6-dinitrotoluene + H2O + 2 NADP(+)  (intracellular)
   Genes: DDD_0618

Subsystem: Nitrotoluene degradation